KBase model GCF_001688625.1, a genome-scale metabolic model of Flavonifractor plautii: subsystems with one or two reactions
The model file names no subsystems; reactions are grouped by the subsystem or pathway that their identifiers have in BiGG, VMH, KEGG or MetaCyc, so a group may be only a fragment of its pathway.

- NADP + (S)-3-Hydroxybutyryl-CoA <-> NADPH + H+ + Acetoacetyl-CoA in the cytosol. (S)-3-Hydroxybutanoyl-CoA:NADP+ oxidoreductase (EC 1.1.1.157), encoded by A4U99_RS15055 and A4U99_RS13605 and A4U99_RS15875 and A4U99_RS06990 and A4U99_RS15505.
- H+ + 4-Carboxymuconolactone -> CO2 + 3-oxoadipate-enol-lactone in the cytosol. 4-Carboxymuconolactone carboxy-lyase (EC 4.1.1.44), encoded by A4U99_RS11790 and A4U99_RS11795.
Subsystem: Benzoate degradation

- H2O + PPi -> 2 Phosphate + H+ in the cytosol. diphosphate phosphohydrolase (EC 3.6.1.1), encoded by A4U99_RS14680 or A4U99_RS02325.
Subsystem: (aminomethyl)phosphonate degradation

- H2S2O3 + O-Acetyl-L-serine + trdrd -> Acetate + H+ + Sulfite + L-Cysteine + trdox in the cytosol. O3-acetyl-L-serine:thiosulfate 2-amino-2-carboxyethyltransferase (reducing, L-cysteine-forming) (EC 2.5.1.47, 2.5.1.49), encoded by A4U99_RS00220 and A4U99_RS16570.
Subsystem: Cysteine Metabolism

- ATP + Acetate <-> ADP + Acetylphosphate in the cytosol. ATP:acetate phosphotransferase (EC 2.7.2.1, 2.7.2.15), encoded by A4U99_RS04000.
- Phosphate + Acetyl-CoA <-> CoA + Acetylphosphate in the cytosol. acetyl-CoA:phosphate acetyltransferase (EC 2.3.1.8), encoded by A4U99_RS00030.
Subsystem: Taurine and hypotaurine metabolism

- H2O [cytosol] -> H2O [extracellular space]. H2Ot5, no gene assigned.
- L-Glutamate [extracellular space] + H+ [extracellular space] <-> L-Glutamate [cytosol] + H+ [cytosol]. GLUt2, encoded by A4U99_RS13015.
Subsystem: Transport, Vacuolar

- S-Dihydroorotate + Menaquinone 8 -> Orotate + Menaquinol 8 in the cytosol. dihydroorotic acid (menaquinone-8) (EC 1.3.3.1), encoded by A4U99_RS10155 and A4U99_RS10150.
Subsystem: Purine and Pyrimidine Biosynthesis

- Succinyl-CoA + Naphthyl-2-methyl-succinic acid <-> Succinate + Naphthyl-2-methyl-succinyl-CoA in the cytosol. rxn04713 (EC 2.8.3.-), encoded by A4U99_RS15185 and A4U99_RS15645 and A4U99_RS02420 and A4U99_RS15690 and A4U99_RS17360.
Subsystem: Naphthalene degradation

- UDP-N-acetyl-D-mannosamine + Undecaprenyl diphospho N-acetyl-glucosamine <-> UDP + N-Acetyl-beta-D-mannosaminyl-1,4-N-acetyl-D- glucosaminyldiphosphoundecaprenol in the cytosol. UDP-N-acetyl-D-mannosamine:N-acetyl-beta-D-glucosaminyldiphosphoundecaprenol beta-1,4-N-acetylmannosaminyltransferase (EC 2.4.1.187), encoded by A4U99_RS05690.
Subsystem: poly(ribitol phosphate) wall teichoic acid biosynthesis I (B. subtilis)

- Isopentenyldiphosphate + all-trans-Hexaprenyl diphosphate -> PPi + H+ + all-trans-Heptaprenyl diphosphate in the cytosol. trans-hexaprenyltranstransferase (EC 2.5.1.-, 2.5.1.30), encoded by A4U99_RS06040.
Subsystem: Teichoic acid biosynthesis

- Glycerol-3-phosphate + strcoa -> CoA + 1-octadecanoyl-sn-glycerol 3-phosphate in the cytosol. acyl-CoA:sn-glycerol-3-phosphate 1-O-acyltransferase (EC 2.3.1.15), encoded by A4U99_RS10040 and A4U99_RS12795.
Subsystem: superpathway of phospholipid biosynthesis I (bacteria)

- NAD + L-Inositol <-> NADH + H+ + 2-Inosose in the cytosol. myo-Inositol:NAD+ 2-oxidoreductase (EC 1.1.1.18), encoded by A4U99_RS00690.
- ATP + D-Glucose <-> ADP + H+ + D-glucose-6-phosphate in the cytosol. ATP:D-glucose 6-phosphotransferase (EC 2.7.1.1, 2.7.1.2), encoded by A4U99_RS14040.
Subsystem: Streptomycin biosynthesis

- ATP + NH3 + Undecaprenyl-diphospho-N-acetylmuramoyl-(N-acetylglucosamine)-L-alanyl-D-glutamyl-L-lysyl-D-alanyl-D-alanine -> ADP + Phosphate + H+ + Undecaprenyl-diphospho-N-acetylmuramoyl-(N-acetylglucosamine)-L-alanyl-D-glutaminyl-L-lysyl-D-alanyl-D-alanine in the cytosol. Undecaprenyl-diphospho-N-acetylmuramoyl-(N-acetylglucosamine)- (EC 6.3.1.2), encoded by A4U99_RS11150 and A4U99_RS10990.
Subsystem: Peptidoglycan Metabolism

- ATP + Lipoate <-> PPi + Lipoyl-AMP in the cytosol. ATP:lipoate adenylyltransferase (EC 2.7.7.63), encoded by A4U99_RS06855 and A4U99_RS13565 and A4U99_RS06090.
Subsystem: Lipoic acid metabolism

- 2 H+ + 2 O2- -> O2 + H2O2 in the cytosol. Superoxide:superoxide oxidoreductase (EC 1.15.1.1), encoded by A4U99_RS08525 or A4U99_RS08775.
Subsystem: superoxide radicals degradation

- Acetyl-CoA + Maltose -> CoA + Acetyl-maltose in the cytosol. Acetyl-CoA:maltose O-acetyltransferase (EC 2.3.1.79), encoded by A4U99_RS18150.
- Maltose + Maltohexaose <-> D-Glucose + Maltoheptaose in the cytosol. Amylomaltase (maltohexaose) (EC 2.4.1.25), encoded by A4U99_RS07535.
Subsystem: Alternate Carbon Metabolism

- NADH [cytosol] + 4.5 H+ [cytosol] + Ubiquinone-8 [cytosol] <-> NAD [cytosol] + 3.5 H+ [extracellular space] + Ubiquinol-8 [cytosol]. NADH dehydrogenase (ubiquinone-8 & 3.5 protons) (EC 1.6.5.3), encoded by A4U99_RS00375.
Subsystem: Oxidoreduction of electron transfer metabolites

- 5-Deoxy glucuronic acid <-> DKH in the cytosol. 5-Deoxy-glucuranate isomerase (EC 5.3.1.-), encoded by A4U99_RS13590.
Subsystem: Inositol phosphate metabolism

- Isopentenyldiphosphate + Farnesyldiphosphate -> PPi + H+ + trans,trans,cis-Geranylgeranyl diphosphate in the cytosol. Farnesyl diphosphate:Isopentenyl diphosphate farnesyl cistransferase (EC 2.5.1.-), encoded by A4U99_RS08830.
Subsystem: rubber biosynthesis

- D-fructose-1-phosphate <-> Glycerone-phosphate + D-Glyceraldehyde in the cytosol. D-Fructose 1-phosphate D-glyceraldehyde-3-phosphate-lyase (EC 4.1.2.13), encoded by A4U99_RS09305 and A4U99_RS01125.
- NAD + Sorbitol <-> NADH + H+ + D-Fructose in the cytosol. D-Glucitol:NAD+ 2-oxidoreductase (EC 1.1.1.124, 1.1.1.138, 1.1.1.14), encoded by A4U99_RS17900.
Subsystem: Fructose and mannose metabolism

- H2O + Cys-Gly <-> Glycine + L-Cysteine in the cytosol. L-cysteinylglycine dipeptidase (EC 3.4.11.1, 3.4.11.2, 3.4.11.23), encoded by A4U99_RS01910 or (A4U99_RS12675 and A4U99_RS03545) or A4U99_RS17780 or A4U99_RS09315.
- L-Glutamate + Cys-Gly -> H2O + GSH in the cytosol. glutathione gamma-glutamylaminopeptidase (EC 2.3.2.2, 3.4.19.13), no gene assigned.
Subsystem: Glutathione metabolism

- ADP [cytosol] + Phosphate [cytosol] + 4 H+ [extracellular space] <-> H2O [cytosol] + ATP [cytosol] + 3 H+ [cytosol]. F(1)-ATPase (EC 3.6.3.14, 7.1.2.2), encoded by A4U99_RS13445 and A4U99_RS13450 and A4U99_RS13460 and A4U99_RS13455 and A4U99_RS13465.
Subsystem: ATP biosynthesis

- S-Adenosyl-L-methionine + UroporphyrinogenIII <-> S-Adenosyl-homocysteine + H+ + Precorrin 1 in the cytosol. S-adenosyl-L-methionine:uroporphyrinogen-III C-methyltransferase (EC 2.1.1.107), encoded by A4U99_RS04170.
- S-Adenosyl-L-methionine + Precorrin 1 <-> S-Adenosyl-homocysteine + Precorrin 2 in the cytosol. S-adenosyl-L-methionine:precorrin-1 C-methyltransferase (EC 2.1.1.107), encoded by A4U99_RS04170.
Subsystem: adenosylcobalamin biosynthesis II (aerobic)

- L-Alanine <-> D-Alanine in the cytosol. alanine racemase (EC 5.1.1.1), encoded by A4U99_RS17690 and A4U99_RS10120 and A4U99_RS08455.
- ATP + 2 D-Alanine -> ADP + Phosphate + H+ + Ala-Ala in the cytosol. D-AlanineD-Alanine ligase (ADP-forming) (EC 6.3.2.4), no gene assigned.
Subsystem: D-Alanine metabolism

- NADH + H+ + Ubiquinone-8 -> NAD + Ubiquinol-8 in the cytosol. dihydronicotinamide adenine dinucleotide-coenzyme Q reductase (EC 1.6.5.2, 1.6.5.3, 1.6.5.9), encoded by A4U99_RS06945.
Subsystem: aerobic respiration I (cytochrome c)

- Succinyl-CoA + Acetoacetate <-> Succinate + Acetoacetyl-CoA in the cytosol. succinyl-CoA:acetoacetate CoA-transferase (EC 2.8.3.5), encoded by A4U99_RS02425 or (A4U99_RS00280 and A4U99_RS00285).
Subsystem: Synthesis and degradation of ketone bodies

- NAD + CoA + ACTN <-> NADH + Acetyl-CoA + H+ + Acetaldehyde in the cytosol. acetyl-CoA:acetoin O-acetyltransferase (EC 2.3.1.190), encoded by A4U99_RS06835 and A4U99_RS13665 and A4U99_RS06830.
Subsystem: acetoin degradation

- Isopentenyldiphosphate + Geranylgeranyl diphosphate -> PPi + H+ + pendp in the cytosol. geranylgeranyl-diphosphate:isopentenyl-diphosphate transtransferase (EC 2.5.1.81), encoded by A4U99_RS06040.
Subsystem: ophiobolin F biosynthesis

- H2O + N-Formylkynurenine <-> Formate + H+ + L-Kynurenine in the cytosol. N-Formyl-L-kynurenine amidohydrolase (EC 3.5.1.9), encoded by A4U99_RS15935 and A4U99_RS15510.
Subsystem: Tryptophan metabolism

- UDP-N-acetylglucosamine + Undecaprenylphosphate <-> UMP + Undecaprenyl diphospho N-acetyl-glucosamine in the cytosol. UDP-N-acetyl-D-glucosamine:undecaprenyl-phosphate N-acetyl-D-glucosamine phosphotransferase (EC 2.7.8.33), encoded by A4U99_RS10280.
Subsystem: enterobacterial common antigen biosynthesis

- 16 H2O + 16 ATP + N2 + 8 Reducedferredoxin <-> 16 ADP + 16 Phosphate + 2 NH3 + 6 H+ + 8 Oxidizedferredoxin + H2 in the cytosol. reduced ferredoxin:dinitrogen oxidoreductase (ATP-hydrolysing) (EC 1.18.6.1), encoded by A4U99_RS06695.
- H2O + CO2 -> H+ + H2CO3 in the cytosol. carbonate hydro-lyase (carbon-dioxide-forming) (EC 4.2.1.1), no gene assigned.
Subsystem: Nitrogen metabolism

- Isopentenyldiphosphate + pendp -> PPi + H+ + all-trans-Hexaprenyl diphosphate in the cytosol. PPTT (EC 2.5.1.-, 2.5.1.33), encoded by A4U99_RS06040.
Subsystem: Quinone Biosynthesis

- H2O + ATP + Selenide <-> Phosphate + AMP + 2 H+ + Selenophosphate in the cytosol. ATP:selenide, water phosphotransferase (EC 2.7.9.3), encoded by A4U99_RS03335.
Subsystem: Selenocompound metabolism

- NADP + 1,2-Propanediol <-> NADPH + H+ + Lactaldehyde in the cytosol. Propane-1,2-diol:NAD+ 1-oxidoreductase (EC 1.1.1.21), encoded by A4U99_RS02235.
Subsystem: 1,2-propanediol biosynthesis from lactate (engineered)

- Phosphate [extracellular space] + 3 Na+ [extracellular space] <-> Phosphate [cytosol] + 3 Na+ [cytosol]. phosphate transport in/out via three Na+ symporter (EC 2.A.58.-.-), encoded by A4U99_RS07920 and A4U99_RS11960.
- Ca2+ [extracellular space] + H+ [cytosol] -> Ca2+ [cytosol] + H+ [extracellular space]. calcium transport in/out via proton antiporter (EC 2.A.19.-.-), no gene assigned.
Subsystem: Transport, extracellular

- ATP + CoA + ocdca -> PPi + AMP + H+ + strcoa in the cytosol. acyl-coenzyme A ligase (EC 6.2.1.3), encoded by A4U99_RS00525.
- ATP + CoA + Myristic acid -> PPi + AMP + H+ + Myristoyl-CoA in the cytosol. acyl-coenzyme A ligase (EC 6.2.1.3), encoded by A4U99_RS00525.
Subsystem: long-chain fatty acid activation

- NAD + 3-Hydroxyisobutyrate <-> NADH + H+ + 3-Oxo-2-methylpropanoate in the cytosol. 3-Hydroxy-2-methylpropanoate:NAD+ oxidoreductase (EC 1.1.1.31), encoded by A4U99_RS15055 and A4U99_RS02410 and A4U99_RS15920.
- NAD + 2-Isopropylmalate -> NADH + CO2 + 4MOP in the cytosol. 3-isopropylmalate dehydrogenase, no gene assigned.
Subsystem: Valine, leucine, and isoleucine metabolism

- CO2 + H+ + Succinyl-CoA + Reducedferredoxin <-> CoA + 2-Oxoglutarate + Oxidizedferredoxin in the cytosol. 2-oxoglutarate synthase (rev) (EC 1.2.7.3), encoded by A4U99_RS05890 or A4U99_RS05880 or A4U99_RS05885 or A4U99_RS05895.
Subsystem: Central Metabolism

- NAD + CoA + 2-Oxoglutarate <-> NADH + CO2 + Succinyl-CoA in the cytosol. 2-Oxoglutarate dehydrogenase complex (EC 1.2.1.M9, 1.2.4.2, 1.8.1.4), encoded by A4U99_RS15020.
Subsystem: superpathway of cytosolic glycolysis (plants), pyruvate dehydrogenase and TCA cycle

- H+ [extracellular space] + K+ [cytosol] <-> H+ [cytosol] + K+ [extracellular space]. potassium transport out via proton antiport (EC 2.A.37.-.-), encoded by A4U99_RS12845 or A4U99_RS10470 or (A4U99_RS10465 and A4U99_RS05130 and A4U99_RS12840).
Subsystem: Channel-type facilitator

- AMP + Triphosphate <-> ADP + PPi in the cytosol. adenylate kinase (Inorganic triphosphate), encoded by A4U99_RS01905.
Subsystem: Nucleotide Metabolism

- H2O + 4-Nitrophenyl phosphate -> Phosphate + PNP in the cytosol. 4-Nitrophenyl phosphate phosphohydrolase (EC 3.1.3.1, 3.1.3.2, 3.1.3.41), encoded by A4U99_RS12870 and A4U99_RS00810.
Subsystem: Aminobenzoate degradation

- S-Dihydroorotate + Ubiquinone-8 -> Orotate + Ubiquinol-8 in the cytosol. (S)-dihydroorotate:quinone oxidoreductase (EC 1.3.3.1, 1.3.5.2), encoded by A4U99_RS10155 and A4U99_RS10150.
Subsystem: superpathway of histidine, purine, and pyrimidine biosynthesis

- ATP + Sedoheptulose7-phosphate <-> ADP + H+ + Sedoheptulose 1,7-bisphosphate in the cytosol. ATP:Sedoheptulose 7-phosphate 1-phosphotransferase (EC 2.7.1.11), encoded by A4U99_RS09290 and A4U99_RS09300 and A4U99_RS13560.
Subsystem: sedoheptulose bisphosphate bypass

- ATP + CoA + octadecenoate <-> PPi + AMP + Octadecenoyl-CoA in the cytosol. fatty-acid--CoA ligase (octadecenoate), encoded by A4U99_RS00525.
Subsystem: Fatty acid activation

- NAD + CoA + Propanal <-> NADH + H+ + Propionyl-CoA in the cytosol. propanal:NAD+ oxidoreductase (CoA-acylating) (EC 1.2.1.-, 1.2.1.87), encoded by A4U99_RS10735.
Subsystem: Xylene degradation

- Pyruvate + L-Aspartate4-semialdehyde -> 2 H2O + H+ + Dihydrodipicolinate in the cytosol. L-Aspartate-4-semialdehyde hydro-lyase (adding pyruvate and cyclizing) (EC 4.2.1.52), no gene assigned.
Subsystem: L-lysine biosynthesis I

- 1-4-Dihydroxy-2-naphthoate + Farnesylfarnesylgeraniol -> CO2 + PPi + 2-Demethylmenaquinol 8 in the cytosol. 1,4-dihydroxy-2-naphthoate octaprenyltransferase (EC 2.5.1.74), no gene assigned.
- H2O + GTP -> Formate + H+ + 7,8-Dihydroneopterin 3'-triphosphate in the cytosol. GTP 7,8-8,9-dihydrolase (EC 3.5.4.16), no gene assigned.
Subsystem: superpathway of chorismate metabolism

- 4-Oxobutanoate + Isochorismate -> Pyruvate + SHCHC in the cytosol. 2-succinyl-6-hydroxy-2,4-cyclohexadiene-1-carboxylate synthase, no gene assigned.
Subsystem: Cofactor Metabolism

- NAD + CoA + 4MOP -> NADH + CO2 + Isovaleryl-CoA in the cytosol. 4-methyl-2-oxopentanoate:NAD+ oxidoreductase (CoA-mehtylpropanoylating) (EC 1.2.1.25), no gene assigned.
Subsystem: L-leucine degradation I